A KEGG organism pathway
Organism: Stenotrophomonas sp. 169 (Prokaryotes > Bacteria > other Gammaproteobacteria > Stenotrophomonas)
Genes are placed on KEGG's reference pathway by orthology. The organism may not use every step.
Only part of this genome's gene assignments is listed here.

Reactions
* Chloroacetic acid => Glycolate. Chloroacetic acid + H2O <=> Glycolate + Hydrochloric acid (R05287, EC 3.8.1.2). Catalysed by 2-haloacid dehalogenase: ICJ04_08935.
* trans-3-Chloro-2-propene-1-ol => trans-3-Chloroallyl aldehyde. trans-3-Chloro-2-propene-1-ol + NAD+ <=> trans-3-Chloroallyl aldehyde + NADH + H+ (R05233, EC 1.1.1.1). Catalysed by S-(hydroxymethyl)glutathione dehydrogenase / alcohol dehydrogenase: ICJ04_03635.
* cis-3-Chloro-2-propene-1-ol => cis-3-Chloroallyl aldehyde. cis-3-Chloro-2-propene-1-ol + NAD+ <=> cis-3-Chloroallyl aldehyde + NADH + H+ (R05234, EC 1.1.1.1). Catalysed by S-(hydroxymethyl)glutathione dehydrogenase / alcohol dehydrogenase: ICJ04_03635.

The pathway described above: Chloroalkane and chloroalkene degradation - Stenotrophomonas sp. 169
KEGG pathway steq00625
Class: Metabolism > Xenobiotics biodegradation and metabolism
